S-methyl-5-thio-alpha-D-ribose 1-phosphate degradation III in an organism or community that the file does not name
Subsystem of GCA_029023865.1 (dienerlab/2026_strain_course), a genome-scale metabolic model of an organism or community that the file does not name. It holds 3 reactions and 4 genes.

1. O-acetyl-L-homoserine:methanethiol 3-amino-3-carboxypropyltransferase, EC 2.5.1.49
   MTTL + O-Acetyl-L-homoserine => H+ + L-Methionine + Acetate  (cytosol)
   Genes: CP118969_1_1746 or CP118969_1_72

2. O-acetyl-L-homoserine:hydrogen sulfide S-(3-amino-3-carboxypropyl)transferase, EC 2.5.1.49
   O-Acetyl-L-homoserine + H2S => Acetate + Homocysteine  (cytosol)
   Genes: CP118969_1_1746 or CP118969_1_72

3. O3-acetyl-L-serine:thiosulfate 2-amino-2-carboxyethyltransferase (reducing, L-cysteine-forming), EC 2.5.1.49
   O-Acetyl-L-serine + H2S2O3 + trdrd => H+ + Acetate + L-Cysteine + trdox + Sulfite  (cytosol)
   Genes: CP118969_1_1745 or CP118969_1_1746 or CP118969_1_1974 or CP118969_1_72

Genes: CP118969_1_1746, CP118969_1_72, CP118969_1_1745, CP118969_1_1974